# Microbial metabolism in diverse environments - Mycobacterium sp. JLS (part 2 of 3)
KEGG pathway mjl01120
Organism: Mycobacterium sp. JLS (Prokaryotes > Bacteria > Actinomycetota > Mycobacterium)
Genes are placed on KEGG's reference pathway by orthology. The organism may not use every step.

[Further reactions]
* 2,3-Dihydroxy-p-cumate <=> 2-Hydroxy-3-carboxy-6-oxo-7-methylocta-2,4-dienoate. 2,3-Dihydroxy-p-cumate + Oxygen <=> 2-Hydroxy-3-carboxy-6-oxo-7-methylocta-2,4-dienoate (R05248, EC 1.13.11.-). Catalysed by 2,3-dihydroxy-p-cumate/2,3-dihydroxybenzoate 3,4-dioxygenase: Mjls_4210.
* Cyclohexane-1-carboxylate <=> Cyclohexane-1-carbonyl-CoA. Cyclohexane-1-carboxylate + CoA + ATP <=> Cyclohexane-1-carbonyl-CoA + AMP + Diphosphate (R05620, EC 6.2.1.-). Catalysed by cyclohexanecarboxylate-CoA ligase: Mjls_4133.
* 2-Hydroxycyclohexane-1-carbonyl-CoA <=> 2-Oxocyclohexane-1-carbonyl-CoA. 2-Hydroxycyclohexane-1-carbonyl-CoA + NAD+ <=> 2-Oxocyclohexane-1-carbonyl-CoA + NADH + H+ (R05582, EC 1.1.1.-). Catalysed by 2-hydroxycyclohexanecarboxyl-CoA dehydrogenase: Mjls_2293, Mjls_3690, Mjls_3724, Mjls_5318, Mjls_5664.
* 3-Oxopropanoate <=> Acetyl-CoA. 3-Oxopropanoate + CoA + NAD+ <=> Acetyl-CoA + CO2 + NADH + H+ (R00705, EC 1.2.1.18, 1.2.1.27). Catalysed by malonate-semialdehyde dehydrogenase (acetylating) / methylmalonate-semialdehyde dehydrogenase: Mjls_0337, Mjls_1091.
* 3-Oxopropanoate <=> Acetyl-CoA. 3-Oxopropanoate + CoA + NADP+ <=> Acetyl-CoA + CO2 + NADPH + H+ (R00706, EC 1.2.1.18). Catalysed by malonate-semialdehyde dehydrogenase (acetylating) / methylmalonate-semialdehyde dehydrogenase: Mjls_0337, Mjls_1091.
* D-Fructose 6-phosphate <=> D-Fructose 1,6-bisphosphate. ATP + D-Fructose 6-phosphate <=> ADP + D-Fructose 1,6-bisphosphate (R00756, EC 2.7.1.11). Catalysed by 6-phosphofructokinase 2: Mjls_3423; ATP-dependent phosphofructokinase / diphosphate-dependent phosphofructokinase: Mjls_1872.
* 4,5-Dihydroxyphthalate <=> 3,4-Dihydroxybenzoate. 4,5-Dihydroxyphthalate <=> 3,4-Dihydroxybenzoate + CO2 (R01635, EC 4.1.1.55). Catalysed by 4,5-dihydroxyphthalate decarboxylase: Mjls_4214.
* Nitrite <=> Ammonia. Ammonia + 3 NADP+ + 2 H2O <=> Nitrite + 3 NADPH + 3 H+ (R00789, EC 1.7.1.4). Catalysed by nitrite reductase [NAD(P)H] small subunit: Mjls_3243; nitrite reductase [NAD(P)H] large subunit: Mjls_3242.
* Anthranilate <=> Catechol. Anthranilate + Oxygen + NADH + H+ <=> Catechol + Ammonia + CO2 + NAD+ (R00823, EC 1.14.12.1). Catalysed by anthranilate 1,2-dioxygenase large subunit: Mjls_1621, Mjls_2233; anthranilate 1,2-dioxygenase small subunit: Mjls_1622, Mjls_2232.
* Anthranilate <=> Catechol. Anthranilate + Oxygen + NADPH + H+ <=> Catechol + Ammonia + CO2 + NADP+ (R00825, EC 1.14.12.1). Catalysed by anthranilate 1,2-dioxygenase large subunit: Mjls_1621, Mjls_2233; anthranilate 1,2-dioxygenase small subunit: Mjls_1622, Mjls_2232.
* (Z)-But-2-ene-1,2,3-tricarboxylate <=> (2S,3R)-3-Hydroxybutane-1,2,3-tricarboxylate. (2S,3R)-3-Hydroxybutane-1,2,3-tricarboxylate <=> (Z)-But-2-ene-1,2,3-tricarboxylate + H2O (R04425, EC 4.2.1.99). Catalysed by aconitate hydratase A / 2-methylisocitrate dehydratase: Mjls_2486.
* (S)-Malate <=> Oxaloacetate. (S)-Malate + Quinone <=> Oxaloacetate + Hydroquinone (R00361, EC 1.1.5.4). Catalysed by malate dehydrogenase (quinone): Mjls_2052.
* Nitric oxide <=> Nitrous oxide. 2 Nitric oxide + 2 Ferrocytochrome c + 2 H+ <=> Nitrous oxide + 2 Ferricytochrome c + H2O (R00294, EC 1.7.2.5). Catalysed by nitric oxide reductase subunit B: Mjls_1539.
* Acetaldehyde <=> Acetate. Acetaldehyde + NAD+ + H2O <=> Acetate + NADH + H+ (R00710, EC 1.2.1.3). Catalysed by aldehyde dehydrogenase (NAD+): Mjls_0080, Mjls_0207, Mjls_0298, Mjls_1763, Mjls_1989, Mjls_2580, Mjls_3689, Mjls_4040, Mjls_4144, Mjls_4776, Mjls_4961.
* Acetaldehyde <=> Acetate. Acetaldehyde + NADP+ + H2O <=> Acetate + NADPH + H+ (R00711, EC 1.2.1.-). Catalysed by aldehyde dehydrogenase: Mjls_0620.
* Glycolate <=> Glyoxylate. Glycolate + Oxygen <=> Glyoxylate + Hydrogen peroxide (R00475, EC 1.1.3.15). Catalysed by glycolate dehydrogenase FAD-linked subunit: Mjls_3975.
* Glycolate <=> Glyoxylate. Glycolate + Acceptor <=> Glyoxylate + Reduced acceptor (R00476, EC 1.1.99.14). Catalysed by glycolate dehydrogenase FAD-linked subunit: Mjls_3975.
* Succinate + 2-Hydroxy-2,4-pentadienoate <=> 2-Hydroxy-6-oxonona-2,4-diene-1,9-dioate. 2-Hydroxy-2,4-pentadienoate + Succinate <=> 2-Hydroxy-6-oxonona-2,4-diene-1,9-dioate + H2O (R02603, EC 3.7.1.14). Catalysed by 2-hydroxy-6-oxonona-2,4-dienedioate hydrolase: Mjls_1652, Mjls_3701, Mjls_3791.
* (S)-Malate <=> Glyoxylate. (S)-Malate + CoA <=> Acetyl-CoA + H2O + Glyoxylate (R00472, EC 2.3.3.9). Catalysed by malate synthase: Mjls_2844.
* Pyruvate <=> Phosphoenolpyruvate. ATP + Pyruvate <=> ADP + Phosphoenolpyruvate (R00200, EC 2.7.1.40). Catalysed by pyruvate kinase: Mjls_0371, Mjls_3058.
* Phosphoenolpyruvate <=> Enolpyruvoyl-2-diphospho-5'-guanosine. Phosphoenolpyruvate + GTP <=> Enolpyruvoyl-2-diphospho-5'-guanosine + Diphosphate (R12646, EC 2.7.7.105). Catalysed by 2-phospho-L-lactate/phosphoenolpyruvate guanylyltransferase: Mjls_1906.
* Enolpyruvoyl-2-diphospho-5'-guanosine + 7,8-Didemethyl-8-hydroxy-5-deazariboflavin <=> Dehydro coenzyme F420-0. Enolpyruvoyl-2-diphospho-5'-guanosine + 7,8-Didemethyl-8-hydroxy-5-deazariboflavin <=> GMP + Dehydro coenzyme F420-0 (R12648, EC 2.7.8.28). Catalysed by LPPG:FO 2-phospho-L-lactate transferase: Mjls_1360.
* Dehydro coenzyme F420-0 <=> Coenzyme F420-0. Coenzyme F420-0 + FMN <=> Dehydro coenzyme F420-0 + Reduced FMN (R12720, EC 1.3.8.17). Catalysed by dehydro coenzyme F420 reductase / coenzyme F420-0:L-glutamate ligase / coenzyme F420-1:gamma-L-glutamate ligase: Mjls_1359.
* Pyruvate <=> Acetyl-CoA. Pyruvate + CoA + NAD+ <=> Acetyl-CoA + CO2 + NADH + H+ (R00209, EC 1.2.1.104). Catalysed by pyruvate dehydrogenase E1 component subunit alpha: Mjls_1119; pyruvate dehydrogenase E1 component subunit beta: Mjls_1120; pyruvate dehydrogenase E1 component: Mjls_3373; dihydrolipoyl dehydrogenase: Mjls_0624; pyruvate dehydrogenase E2 component (dihydrolipoyllysine-residue acetyltransferase): Mjls_1121, Mjls_3324.
* Pyruvate + Succinate semialdehyde <=> 2,4-Dihydroxyhept-2-enedioate. Succinate semialdehyde + Pyruvate <=> 2,4-Dihydroxyhept-2-enedioate (R01647, EC 4.1.2.52). Catalysed by 4-hydroxy-2-oxoheptanedioate aldolase: Mjls_2005, Mjls_4065.
* Succinate semialdehyde <=> Succinate. Succinate semialdehyde + NAD+ + H2O <=> Succinate + NADH + H+ (R00713, EC 1.2.1.16). Catalysed by succinate-semialdehyde dehydrogenase / glutarate-semialdehyde dehydrogenase: Mjls_4713.
* Succinate semialdehyde <=> Succinate. Succinate semialdehyde + NADP+ + H2O <=> Succinate + NADPH + H+ (R00714, EC 1.2.1.16, 1.2.1.79). Catalysed by succinate-semialdehyde dehydrogenase / glutarate-semialdehyde dehydrogenase: Mjls_4713.
* (S)-3-Hydroxybutanoyl-CoA <=> Acetoacetyl-CoA. (S)-3-Hydroxybutanoyl-CoA + NADP+ <=> Acetoacetyl-CoA + NADPH + H+ (R01976, EC 1.1.1.157). Catalysed by 3-hydroxybutyryl-CoA dehydrogenase: Mjls_0630.
* 4-Methylcatechol <=> 3-Methyl-cis,cis-hexadienedioate. 4-Methylcatechol + Oxygen <=> 3-Methyl-cis,cis-hexadienedioate (R05299, EC 1.13.11.1). Catalysed by catechol 1,2-dioxygenase: Mjls_1410.
* Oxaloacetate <=> Phosphoenolpyruvate. GTP + Oxaloacetate <=> GDP + Phosphoenolpyruvate + CO2 (R00431, EC 4.1.1.32). Catalysed by phosphoenolpyruvate carboxykinase (GTP): Mjls_0165.
* Oxaloacetate <=> Phosphoenolpyruvate. ITP + Oxaloacetate <=> IDP + Phosphoenolpyruvate + CO2 (R00726, EC 4.1.1.32). Catalysed by phosphoenolpyruvate carboxykinase (GTP): Mjls_0165.
* Adipyl-CoA <=> 5-Carboxy-2-pentenoyl-CoA. Adipyl-CoA + FAD <=> 5-Carboxy-2-pentenoyl-CoA + FADH2 (R06943, EC 1.3.99.-). Catalysed by acyl-CoA dehydrogenase: Mjls_1737.
* L-Glutamate <=> L-Glutamine. 2 L-Glutamate + NADP+ <=> L-Glutamine + 2-Oxoglutarate + NADPH + H+ (R00114, EC 1.4.1.13). Catalysed by glutamate synthase (NADPH) large chain: Mjls_3060, Mjls_5445; glutamate synthase (NADPH) small chain: Mjls_3059, Mjls_5444.
* L-Glutamate <=> 2-Oxoglutarate. L-Glutamate + NAD+ + H2O <=> 2-Oxoglutarate + Ammonia + NADH + H+ (R00243, EC 1.4.1.2). Catalysed by glutamate dehydrogenase: Mjls_3619.
* 2-Oxoglutarate <=> Succinyl-CoA. 2-Oxoglutarate + CoA + NAD+ <=> Succinyl-CoA + CO2 + NADH + H+ (R08549, EC 1.2.1.105). Catalysed by dihydrolipoyl dehydrogenase: Mjls_0624; multifunctional 2-oxoglutarate metabolism enzyme: Mjls_3987.
* L-Glutamate <=> 4-Aminobutanoate. L-Glutamate <=> 4-Aminobutanoate + CO2 (R00261, EC 4.1.1.15). Catalysed by glutamate decarboxylase: Mjls_1172.
* 4-Aminobutanoate <=> Succinate semialdehyde. 4-Aminobutanoate + 2-Oxoglutarate <=> Succinate semialdehyde + L-Glutamate (R01648, EC 2.6.1.19). Catalysed by 4-aminobutyrate aminotransferase / (S)-3-amino-2-methylpropionate transaminase / 5-aminovalerate transaminase: Mjls_2313.
* L-Glutamate <=> L-Glutamyl-tRNA(Glu). tRNA(Glu) + L-Glutamate + ATP <=> L-Glutamyl-tRNA(Glu) + Diphosphate + AMP (R05578, EC 6.1.1.17). Catalysed by glutamyl-tRNA synthetase: Mjls_1899, Mjls_5322.
* L-Glutamyl-tRNA(Glu) <=> (S)-4-Amino-5-oxopentanoate. L-Glutamyl-tRNA(Glu) + NADPH + H+ <=> (S)-4-Amino-5-oxopentanoate + tRNA(Glu) + NADP+ (R04109, EC 1.2.1.70). Catalysed by glutamyl-tRNA reductase: Mjls_0669.
* (S)-4-Amino-5-oxopentanoate <=> 5-Aminolevulinate. 5-Aminolevulinate <=> (S)-4-Amino-5-oxopentanoate (R02272, EC 5.4.3.8). Catalysed by glutamate-1-semialdehyde 2,1-aminomutase: Mjls_0683.
* 5-Aminolevulinate <=> Porphobilinogen. 2 5-Aminolevulinate <=> Porphobilinogen + 2 H2O (R00036, EC 4.2.1.24). Catalysed by porphobilinogen synthase: Mjls_0672.
* Porphobilinogen <=> Hydroxymethylbilane. 4 Porphobilinogen + H2O <=> Hydroxymethylbilane + 4 Ammonia (R00084, EC 2.5.1.61). Catalysed by hydroxymethylbilane synthase: Mjls_0670.
* Hydroxymethylbilane <=> Uroporphyrinogen III. Hydroxymethylbilane <=> Uroporphyrinogen III + H2O (R03165, EC 4.2.1.75). Catalysed by uroporphyrinogen-III synthase: Mjls_0253; uroporphyrinogen III methyltransferase / synthase: Mjls_0671.
* Uroporphyrinogen III <=> Precorrin 2. 2 S-Adenosyl-L-methionine + Uroporphyrinogen III <=> 2 S-Adenosyl-L-homocysteine + Precorrin 2 (R03194, EC 2.1.1.107). Catalysed by uroporphyrin-III C-methyltransferase / precorrin-2 dehydrogenase / sirohydrochlorin ferrochelatase: Mjls_2057; uroporphyrinogen III methyltransferase / synthase: Mjls_0671.
* Precorrin 2 <=> Sirohydrochlorin. Precorrin 2 + NAD+ <=> Sirohydrochlorin + NADH + H+ (R03947, EC 1.3.1.76). Catalysed by uroporphyrin-III C-methyltransferase / precorrin-2 dehydrogenase / sirohydrochlorin ferrochelatase: Mjls_2057.
* Isocitrate <=> Glyoxylate. Isocitrate <=> Succinate + Glyoxylate (R00479, EC 4.1.3.1). Catalysed by isocitrate/methylisocitrate lyase: Mjls_0176, Mjls_0629.
* 3-Phospho-D-glycerate <=> 3-Phosphonooxypyruvate. 3-Phospho-D-glycerate + NAD+ <=> 3-Phosphonooxypyruvate + NADH + H+ (R01513, EC 1.1.1.95). Catalysed by D-3-phosphoglycerate dehydrogenase / 2-oxoglutarate reductase: Mjls_1890.
* D-Fructose 6-phosphate <=> D-Erythrose 4-phosphate. D-Fructose 6-phosphate + Orthophosphate <=> Acetyl phosphate + D-Erythrose 4-phosphate + H2O (R00761, EC 4.1.2.22). Catalysed by xylulose-5-phosphate/fructose-6-phosphate phosphoketolase: Mjls_2820.
* D-Fructose 6-phosphate <=> D-Fructose 1,6-bisphosphate. Diphosphate + D-Fructose 6-phosphate <=> Orthophosphate + D-Fructose 1,6-bisphosphate (R00764, EC 2.7.1.90). Catalysed by ATP-dependent phosphofructokinase / diphosphate-dependent phosphofructokinase: Mjls_1872.
* D-Ribose 5-phosphate <=> 5-Phospho-alpha-D-ribose 1-diphosphate. ATP + D-Ribose 5-phosphate <=> AMP + 5-Phospho-alpha-D-ribose 1-diphosphate (R01049, EC 2.7.6.1). Catalysed by ribose-phosphate pyrophosphokinase: Mjls_4628.
* L-Serine <=> O-Acetyl-L-serine. L-Serine + Acetyl-CoA <=> O-Acetyl-L-serine + CoA (R00586, EC 2.3.1.30). Catalysed by serine O-acetyltransferase: Mjls_0963.
* Hydrogen sulfide + O-Acetyl-L-serine <=> Acetate + L-Cysteine. O-Acetyl-L-serine + Hydrogen sulfide <=> L-Cysteine + Acetate (R00897, EC 2.5.1.47). Catalysed by cysteine synthase: Mjls_5214.
* L-Serine <=> 5,10-Methylenetetrahydromethanopterin. L-Serine + 5,6,7,8-Tetrahydromethanopterin <=> 5,10-Methylenetetrahydromethanopterin + Glycine + H2O (R09099, EC 2.1.2.1). Catalysed by glycine hydroxymethyltransferase: Mjls_4362.
* 2-Phospho-D-glycerate <=> 3-Phospho-D-glycerate (R01518, EC 5.4.2.11). Catalysed by 2,3-bisphosphoglycerate-dependent phosphoglycerate mutase: Mjls_0652.
* alpha-D-Glucose 6-phosphate <=> beta-D-Fructose 6-phosphate (R02740, EC 5.3.1.9). Catalysed by glucose-6-phosphate isomerase: Mjls_4714.
* Toluate <=> cis-1,2-Dihydroxy-4-methylcyclohexa-3,5-diene-1-carboxylate. Toluate + Oxygen + NADPH + H+ <=> cis-1,2-Dihydroxy-4-methylcyclohexa-3,5-diene-1-carboxylate + NADP+ (R05291, EC 1.14.12.-). Catalysed by benzoate/toluate 1,2-dioxygenase subunit alpha: Mjls_1407; benzoate/toluate 1,2-dioxygenase subunit beta: Mjls_1406; benzoate/toluate 1,2-dioxygenase reductase component: Mjls_1405.
* Homogentisate <=> 4-Maleylacetoacetate. Homogentisate + Oxygen <=> 4-Maleylacetoacetate (R02519, EC 1.13.11.5). Catalysed by homogentisate 1,2-dioxygenase: Mjls_1561.
* 3,4-Dihydroxybenzoate <=> 3-Carboxy-cis,cis-muconate. 3,4-Dihydroxybenzoate + Oxygen <=> 3-Carboxy-cis,cis-muconate (R01631, EC 1.13.11.3). Catalysed by protocatechuate 3,4-dioxygenase, alpha subunit: Mjls_1624, Mjls_1677; protocatechuate 3,4-dioxygenase, beta subunit: Mjls_1676.
* Formate <=> CO2. Formate + NAD+ <=> H+ + CO2 + NADH (R00519, EC 1.17.1.9). Catalysed by formate dehydrogenase major subunit: Mjls_5599, Mjls_5600; formate dehydrogenase iron-sulfur subunit: Mjls_5601.
* 2,3-Dihydroxybenzoate <=> 3-Carboxy-2-hydroxymuconate semialdehyde. 2,3-Dihydroxybenzoate + Oxygen <=> 3-Carboxy-2-hydroxymuconate semialdehyde (R01507, EC 1.13.11.14). Catalysed by 2,3-dihydroxy-p-cumate/2,3-dihydroxybenzoate 3,4-dioxygenase: Mjls_4210.
* Benzoate <=> (1R,6S)-1,6-Dihydroxycyclohexa-2,4-diene-1-carboxylate. Benzoate + NADPH + H+ + Oxygen <=> (1R,6S)-1,6-Dihydroxycyclohexa-2,4-diene-1-carboxylate + NADP+ (R05622, EC 1.14.12.10). Catalysed by benzoate/toluate 1,2-dioxygenase subunit alpha: Mjls_1407; benzoate/toluate 1,2-dioxygenase subunit beta: Mjls_1406; benzoate/toluate 1,2-dioxygenase reductase component: Mjls_1405.
* S-(Hydroxymethyl)glutathione <=> S-Formylglutathione. S-(Hydroxymethyl)glutathione + NAD+ <=> S-Formylglutathione + NADH + H+ (R06983, EC 1.1.1.284). Catalysed by S-(hydroxymethyl)glutathione dehydrogenase / alcohol dehydrogenase: Mjls_0127, Mjls_4968.
* Methylamine <=> N-Methyl-L-glutamate. Methylamine + L-Glutamate <=> Ammonia + N-Methyl-L-glutamate (R01586, EC 2.1.1.21). Catalysed by methylamine---glutamate N-methyltransferase subunit A: Mjls_5261; methylamine---glutamate N-methyltransferase subunit B: Mjls_5262; methylamine---glutamate N-methyltransferase subunit C: Mjls_5263.
* D-Gluconic acid <=> 6-Phospho-D-gluconate. ATP + D-Gluconic acid <=> ADP + 6-Phospho-D-gluconate (R01737, EC 2.7.1.12). Catalysed by gluconokinase: Mjls_5707.
* L-Aspartate 4-semialdehyde <=> (2S,4S)-4-Hydroxy-2,3,4,5-tetrahydrodipicolinate. L-Aspartate 4-semialdehyde + Pyruvate <=> (2S,4S)-4-Hydroxy-2,3,4,5-tetrahydrodipicolinate + H2O (R10147, EC 4.3.3.7). Catalysed by 4-hydroxy-tetrahydrodipicolinate synthase: Mjls_1674, Mjls_2103, Mjls_2643.
* Ectoine <=> 5-Hydroxyectoine. Ectoine + 2-Oxoglutarate + Oxygen <=> 5-Hydroxyectoine + Succinate + CO2 (R08050, EC 1.14.11.55). Catalysed by ectoine hydroxylase: Mjls_4420.
* 2-Oxohept-3-enedioate <=> 2,4-Dihydroxyhept-2-enedioate. 2-Oxohept-3-enedioate + H2O <=> 2,4-Dihydroxyhept-2-enedioate (R04132, EC 4.2.1.-). Catalysed by 2-oxo-hept-3-ene-1,7-dioate hydratase: Mjls_4066.
* Pimeloyl-CoA <=> 6-Carboxyhex-2-enoyl-CoA. Pimeloyl-CoA + NAD+ <=> 6-Carboxyhex-2-enoyl-CoA + NADH + H+ (R05311, EC 1.3.1.62). Catalysed by pimeloyl-CoA dehydrogenase large subunit: Mjls_5498; pimeloyl-CoA dehydrogenase small subunit: Mjls_1723.
* 3-Hydroxypimeloyl-CoA <=> 3-Oxopimeloyl-CoA. 3-Hydroxypimeloyl-CoA + NAD+ <=> 3-Oxopimeloyl-CoA + NADH + H+ (R05305, EC 1.1.1.35). Catalysed by 3-hydroxyacyl-CoA dehydrogenase / enoyl-CoA hydratase / 3-hydroxybutyryl-CoA epimerase: Mjls_4875.
* 3-Oxopimeloyl-CoA <=> Glutaryl-CoA. 3-Oxopimeloyl-CoA + CoA <=> Glutaryl-CoA + Acetyl-CoA (R05586, EC 2.3.1.16). Catalysed by acetyl-CoA acyltransferase: Mjls_1750, Mjls_2356, Mjls_3753, Mjls_3800, Mjls_4110, Mjls_4310, Mjls_4396.
* Xanthine <=> Urate. Xanthine + NAD+ + H2O <=> Urate + NADH + H+ (R02103, EC 1.17.1.4). Catalysed by xanthine dehydrogenase YagR molybdenum-binding subunit: Mjls_0424; xanthine dehydrogenase YagS FAD-binding subunit: Mjls_0425; xanthine dehydrogenase YagT iron-sulfur-binding subunit: Mjls_0426.
* 5-Hydroxy-2-oxo-4-ureido-2,5-dihydro-1H-imidazole-5-carboxylate <=> (S)-Allantoin. 5-Hydroxy-2-oxo-4-ureido-2,5-dihydro-1H-imidazole-5-carboxylate <=> (S)-Allantoin + CO2 (R06604, EC 4.1.1.97). Catalysed by 2-oxo-4-hydroxy-4-carboxy-5-ureidoimidazoline decarboxylase: Mjls_5166.
* (S)-Allantoin <=> Allantoate. (S)-Allantoin + H2O <=> Allantoate (R02425, EC 3.5.2.5). Catalysed by allantoinase: Mjls_2022.
* Allantoate <=> (S)-Ureidoglycolate + Urea. Allantoate + H2O <=> (S)-Ureidoglycolate + Urea (R02422, EC 3.5.3.4). Catalysed by allantoicase: Mjls_5167.
* Urea <=> HCO3- + Ammonia. Urea + 2 H2O <=> HCO3- + 2 Ammonia (R13420, EC 3.5.1.5). Catalysed by urease subunit alpha: Mjls_2832; urease subunit beta: Mjls_2833; urease subunit gamma: Mjls_2834.
* Ammonia <=> L-Glutamine. ATP + L-Glutamate + Ammonia <=> ADP + Orthophosphate + L-Glutamine (R00253, EC 6.3.1.2). Catalysed by glutamine synthetase: Mjls_0223, Mjls_0501, Mjls_0876, Mjls_2040, Mjls_2784, Mjls_3331, Mjls_3339, Mjls_5260, Mjls_5723.
* (S)-Allantoin <=> (R)(-)-Allantoin (R03925, EC 5.1.99.3). Catalysed by allantoin racemase: Mjls_1033.
* Acrylic acid <=> Acrylamide. Acrylic acid + Ammonia <=> Acrylamide + H2O (R05551, EC 3.5.1.4). Catalysed by amidase: Mjls_1976, Mjls_2735, Mjls_3462, Mjls_5531, Mjls_5672.
* 3'-Phosphoadenylyl sulfate <=> Adenylyl sulfate. 3'-Phosphoadenylyl sulfate + H2O <=> Adenylyl sulfate + Orthophosphate (R00508, EC 3.1.3.7). Catalysed by 3'(2'), 5'-bisphosphate nucleotidase: Mjls_3166, Mjls_3932; bifunctional oligoribonuclease and PAP phosphatase NrnA: Mjls_2067.
* O-Succinyl-L-homoserine + Hydrogen sulfide <=> L-Homocysteine + Succinate (R01288, EC 2.5.1.48, 2.5.1.-). Catalysed by cystathionine gamma-synthase: Mjls_4377; O-succinylhomoserine sulfhydrylase: Mjls_0516.
* Hydrogen sulfide <=> Polysulfide. n Hydrogen sulfide + n Quinone <=> Polysulfide + n Hydroquinone (R10152, EC 1.8.5.4). Catalysed by sulfide:quinone oxidoreductase: Mjls_0344, Mjls_5690.
* 3-Oxoadipate <=> 3-Oxoadipyl-CoA. Succinyl-CoA + 3-Oxoadipate <=> Succinate + 3-Oxoadipyl-CoA (R02990, EC 2.8.3.6). Catalysed by 3-oxoadipate CoA-transferase, alpha subunit: Mjls_1680; 3-oxoadipate CoA-transferase, beta subunit: Mjls_1681.
* Methanethiol <=> Hydrogen sulfide. Methanethiol + Oxygen + H2O <=> Hydrogen sulfide + Formaldehyde + Hydrogen peroxide (R01851, EC 1.8.3.4). Catalysed by methanethiol oxidase: Mjls_0487.
* Methanethiol <=> Dimethyl sulfide. S-Adenosyl-L-methionine + Methanethiol <=> S-Adenosyl-L-homocysteine + Dimethyl sulfide (R11546, EC 2.1.1.334). Catalysed by methanethiol S-methyltransferase: Mjls_3499.
* Thiosulfate <=> Sulfite. Thiosulfate + Cyanide ion <=> Sulfite + Thiocyanate (R01931, EC 2.8.1.1). Catalysed by thiosulfate/3-mercaptopyruvate sulfurtransferase: Mjls_1327, Mjls_2560, Mjls_4912, Mjls_5105.
* D-Glucose 1-phosphate <=> UDP-glucose. UTP + D-Glucose 1-phosphate <=> Diphosphate + UDP-glucose (R00289, EC 2.7.7.9). Catalysed by UTP--glucose-1-phosphate uridylyltransferase: Mjls_4668.
* UDP-glucose <=> UDP-glucuronate. UDP-glucose + H2O + 2 NAD+ <=> UDP-glucuronate + 2 NADH + 2 H+ (R00286, EC 1.1.1.22). Catalysed by UDPglucose 6-dehydrogenase: Mjls_0966.
* O-Phospho-L-serine <=> L-Serine. O-Phospho-L-serine + H2O <=> L-Serine + Orthophosphate (R00582, EC 3.1.3.3). Catalysed by phosphoserine phosphatase: Mjls_1834.
* Ethanol <=> Acetaldehyde. Ethanol + NADP+ <=> Acetaldehyde + NADPH + H+ (R00746, EC 1.1.1.2). Catalysed by alcohol dehydrogenase (NADP+): Mjls_1817.
* Ethanol <=> Acetaldehyde. Ethanol + NAD+ <=> Acetaldehyde + NADH + H+ (R00754, EC 1.1.1.1). Catalysed by alcohol dehydrogenase: Mjls_3236; S-(hydroxymethyl)glutathione dehydrogenase / alcohol dehydrogenase: Mjls_0127, Mjls_4968; acetaldehyde dehydrogenase / alcohol dehydrogenase: Mjls_0186; alcohol dehydrogenase, propanol-preferring: Mjls_1124, Mjls_3416.
* D-Fructose 1-phosphate <=> Glycerone phosphate. D-Fructose 1-phosphate <=> Glycerone phosphate + D-Glyceraldehyde (R02568, EC 4.1.2.13). Catalysed by fructose-bisphosphate aldolase, class I: Mjls_2734; fructose-bisphosphate aldolase, class II: Mjls_0492.
* alpha-D-Glucose <=> beta-D-Glucose (R01602, EC 5.1.3.3). Catalysed by aldose 1-epimerase: Mjls_0456.
* beta-D-Glucose <=> D-Glucono-1,5-lactone. beta-D-Glucose + NAD+ <=> D-Glucono-1,5-lactone + NADH + H+ (R01520, EC 1.1.1.47). Catalysed by glucose 1-dehydrogenase: Mjls_2683.
* beta-D-Glucose <=> D-Glucono-1,5-lactone. beta-D-Glucose + NADP+ <=> D-Glucono-1,5-lactone + NADPH + H+ (R01521, EC 1.1.1.47). Catalysed by glucose 1-dehydrogenase: Mjls_2683.
* beta-D-Glucose <=> beta-D-Glucose 6-phosphate. ATP + beta-D-Glucose <=> ADP + beta-D-Glucose 6-phosphate (R01600, EC 2.7.1.2). Catalysed by glucokinase: Mjls_0993.
* beta-D-Glucose <=> beta-D-Glucose 6-phosphate. Polyphosphate + beta-D-Glucose <=> Polyphosphate + beta-D-Glucose 6-phosphate (R02187, EC 2.7.1.63). Catalysed by polyphosphate glucokinase: Mjls_2175.
* alpha-D-Glucose <=> alpha-D-Glucose 6-phosphate. ATP + alpha-D-Glucose <=> ADP + alpha-D-Glucose 6-phosphate (R01786, EC 2.7.1.2). Catalysed by glucokinase: Mjls_0993.
* alpha-D-Glucose <=> alpha-D-Glucose 6-phosphate. Polyphosphate + alpha-D-Glucose <=> Polyphosphate + alpha-D-Glucose 6-phosphate (R02189, EC 2.7.1.63). Catalysed by polyphosphate glucokinase: Mjls_2175.
* D-Glucose 1-phosphate <=> alpha-D-Glucose 6-phosphate (R00959, EC 5.4.2.2). Catalysed by phosphoglucomutase: Mjls_1707.
* Butanal <=> Butanoyl-CoA. Butanal + CoA + NAD+ <=> Butanoyl-CoA + NADH + H+ (R01172, EC 1.2.1.10). Catalysed by acetaldehyde dehydrogenase / alcohol dehydrogenase: Mjls_0186; acetaldehyde dehydrogenase: Mjls_4223, Mjls_5043.
* myo-Inositol <=> 2,4,6/3,5-Pentahydroxycyclohexanone. myo-Inositol + NAD+ <=> 2,4,6/3,5-Pentahydroxycyclohexanone + NADH + H+ (R01183, EC 1.1.1.18). Catalysed by myo-inositol 2-dehydrogenase / D-chiro-inositol 1-dehydrogenase: Mjls_3919.
* Benzoyl phosphate <=> Benzoate. Benzoyl phosphate + H2O <=> Benzoate + Orthophosphate (R01421, EC 3.6.1.7). Catalysed by acylphosphatase: Mjls_1932.
* Cholesterol <=> Cholest-4-en-3-one. Cholesterol + Oxygen <=> Cholest-4-en-3-one + Hydrogen peroxide (R01459, EC 1.1.3.6). Catalysed by cholesterol oxidase: Mjls_1197.
* Cholest-4-en-3-one <=> Delta4-Dafachronic acid. Cholest-4-en-3-one + 6 Reduced ferredoxin + 6 H+ + 3 Oxygen <=> Delta4-Dafachronic acid + 6 Oxidized ferredoxin + 4 H2O (R11357, EC 1.14.15.29). Catalysed by cholest-4-en-3-one 26-monooxygenase: Mjls_2753, Mjls_4955, Mjls_5062.
* Delta4-Dafachronic acid <=> (25S)-3-Oxocholest-4-en-26-oyl-CoA. ATP + Delta4-Dafachronic acid + CoA <=> AMP + Diphosphate + (25S)-3-Oxocholest-4-en-26-oyl-CoA (R10770, EC 6.2.1.42). Catalysed by 3-oxocholest-4-en-26-oate---CoA ligase: Mjls_1756, Mjls_1767, Mjls_2921, Mjls_5009.
* (25S)-3-Oxocholest-4-en-26-oyl-CoA <=> 3-Oxocholest-4,24-dien-26-oyl-CoA. (25S)-3-Oxocholest-4-en-26-oyl-CoA + Acceptor <=> 3-Oxocholest-4,24-dien-26-oyl-CoA + Reduced acceptor (R13463, EC 1.3.99.-). Catalysed by 3-oxocholest-4-en-26-oyl-CoA dehydrogenase alpha subunit: Mjls_5005; 3-oxocholest-4-en-26-oyl-CoA dehydrogenase beta subunit: Mjls_5006.
* Cholest-4-en-3-one <=> (25R)-3-Oxocholest-4-en-26-oate. Cholest-4-en-3-one + 6 Reduced [2Fe-2S] ferredoxin + 3 Oxygen <=> (25R)-3-Oxocholest-4-en-26-oate + 6 Oxidized [2Fe-2S] ferredoxin + 4 H2O (R11361, EC 1.14.15.28). Catalysed by cholest-4-en-3-one 26-monooxygenase: Mjls_5013.
* (25R)-3-Oxocholest-4-en-26-oate <=> (25R)-3-Oxocholest-4-en-26-oyl-CoA. (25R)-3-Oxocholest-4-en-26-oate + ATP + CoA <=> (25R)-3-Oxocholest-4-en-26-oyl-CoA + AMP + Diphosphate (R13461, EC 6.2.1.42). Catalysed by 3-oxocholest-4-en-26-oate---CoA ligase: Mjls_1756, Mjls_1767, Mjls_2921, Mjls_5009.
* Pyridoxine <=> Pyridoxal. Pyridoxine + NADP+ <=> Pyridoxal + NADPH + H+ (R01708, EC 1.1.1.65). Catalysed by pyridoxine 4-dehydrogenase: Mjls_5701.
* Pyridoxamine <=> Pyridoxal. Pyridoxamine + H2O + Oxygen <=> Pyridoxal + Ammonia + Hydrogen peroxide (R01710, EC 1.4.3.5). Catalysed by pyridoxamine 5'-phosphate oxidase: Mjls_4840.
* Pyridoxine <=> Pyridoxal. Pyridoxine + Oxygen <=> Pyridoxal + Hydrogen peroxide (R01711, EC 1.4.3.5). Catalysed by pyridoxamine 5'-phosphate oxidase: Mjls_4840.
* L-Homoserine <=> O-Phospho-L-homoserine. ATP + L-Homoserine <=> ADP + O-Phospho-L-homoserine (R01771, EC 2.7.1.39). Catalysed by homoserine kinase: Mjls_3880.
* O-Phospho-L-homoserine <=> L-Threonine. O-Phospho-L-homoserine + H2O <=> L-Threonine + Orthophosphate (R01466, EC 4.2.3.1). Catalysed by threonine synthase: Mjls_3881.
* L-Threonine <=> Glycine. L-Threonine <=> Glycine + Acetaldehyde (R00751, EC 4.1.2.48). Catalysed by threonine aldolase: Mjls_5642.
* L-Homoserine <=> L-Aspartate 4-semialdehyde. L-Homoserine + NAD+ <=> L-Aspartate 4-semialdehyde + NADH + H+ (R01773, EC 1.1.1.3). Catalysed by homoserine dehydrogenase: Mjls_3882.
* L-Homoserine <=> L-Aspartate 4-semialdehyde. L-Homoserine + NADP+ <=> L-Aspartate 4-semialdehyde + NADPH + H+ (R01775, EC 1.1.1.3). Catalysed by homoserine dehydrogenase: Mjls_3882.
* L-Homoserine <=> O-Succinyl-L-homoserine. Succinyl-CoA + L-Homoserine <=> CoA + O-Succinyl-L-homoserine (R01777, EC 2.3.1.46). Catalysed by homoserine O-acetyltransferase/O-succinyltransferase: Mjls_0026, Mjls_1234, Mjls_5724.
* Androstenedione <=> Androsta-1,4-diene-3,17-dione. Androstenedione + Acceptor <=> Androsta-1,4-diene-3,17-dione + Reduced acceptor (R09884, EC 1.3.99.4). Catalysed by 3-oxosteroid 1-dehydrogenase: Mjls_0278, Mjls_0284, Mjls_3788, Mjls_5045.
* Androsta-1,4-diene-3,17-dione <=> 9alpha-Hydroxyandrosta-1,4-diene-3,17-dione. Androsta-1,4-diene-3,17-dione + 2 Reduced ferredoxin + 2 H+ + Oxygen <=> 9alpha-Hydroxyandrosta-1,4-diene-3,17-dione + 2 Oxidized ferredoxin + H2O (R09860, EC 1.14.15.30). Catalysed by 3-ketosteroid 9alpha-monooxygenase subunit A: Mjls_0287, Mjls_1769, Mjls_3574, Mjls_5022; 3-ketosteroid 9alpha-monooxygenase subunit B: Mjls_0310, Mjls_3725, Mjls_4115, Mjls_5095.
* 3-Hydroxy-9,10-secoandrosta-1,3,5(10)-triene-9,17-dione <=> 3,4-Dihydroxy-9,10-secoandrosta-1,3,5(10)-triene-9,17-dione. 3-Hydroxy-9,10-secoandrosta-1,3,5(10)-triene-9,17-dione + Reduced FMN + Oxygen <=> 3,4-Dihydroxy-9,10-secoandrosta-1,3,5(10)-triene-9,17-dione + FMN + H2O (R09819, EC 1.14.14.12). Catalysed by 3-hydroxy-9,10-secoandrosta-1,3,5(10)-triene-9,17-dione monooxygenase: Mjls_0309, Mjls_1564, Mjls_5094.
* 3,4-Dihydroxy-9,10-secoandrosta-1,3,5(10)-triene-9,17-dione <=> 3-Hydroxy-5,9,17-trioxo-4,5:9,10-disecoandrosta-1(10),2-dien-4-oate. 3,4-Dihydroxy-9,10-secoandrosta-1,3,5(10)-triene-9,17-dione + Oxygen <=> 3-Hydroxy-5,9,17-trioxo-4,5:9,10-disecoandrosta-1(10),2-dien-4-oate (R04597, EC 1.13.11.25). Catalysed by 3,4-dihydroxy-9,10-secoandrosta-1,3,5(10)-triene-9,17-dione 4,5-dioxygenase: Mjls_0308, Mjls_5092.
* Links 3-Hydroxy-5,9,17-trioxo-4,5:9,10-disecoandrosta-1(10),2-dien-4-oate and 3-[(3aS,4S,7aS)-7a-Methyl-1,5-dioxo-octahydro-1H-inden-4-yl]propanoate. 3-Hydroxy-5,9,17-trioxo-4,5:9,10-disecoandrosta-1(10),2-dien-4-oate + H2O <=> 3-[(3aS,4S,7aS)-7a-Methyl-1,5-dioxo-octahydro-1H-inden-4-yl]propanoate + (2Z,4Z)-2-Hydroxyhexa-2,4-dienoate (R09883, EC 3.7.1.17). Catalysed by 4,5:9,10-diseco-3-hydroxy-5,9,17-trioxoandrosta-1(10),2-diene-4-oate hydrolase: Mjls_5093.
* 3-[(3aS,4S,7aS)-7a-Methyl-1,5-dioxo-octahydro-1H-inden-4-yl]propanoate <=> 3-[(3aS,4S,7aS)-7a-Methyl-1,5-dioxo-octahydro-1H-inden-4-yl]propanoyl-CoA. ATP + 3-[(3aS,4S,7aS)-7a-Methyl-1,5-dioxo-octahydro-1H-inden-4-yl]propanoate + CoA <=> AMP + Diphosphate + 3-[(3aS,4S,7aS)-7a-Methyl-1,5-dioxo-octahydro-1H-inden-4-yl]propanoyl-CoA (R10769, EC 6.2.1.41). Catalysed by HIP---CoA ligase: Mjls_3668, Mjls_5079.
* 3-[(3aS,4S,7aS)-7a-Methyl-1,5-dioxo-octahydro-1H-inden-4-yl]propanoyl-CoA <=> 3-[(3aS,4S,5R,7aS)-5-Hydroxy-7a-methyl-1-oxooctahydro-1H-inden-4-yl]propanoyl-CoA (R13475, EC 1.1.-.-). Catalysed by hydroxylacyl dehydrogenase: Mjls_5077.
* L-Rhamnose <=> L-Rhamnulose (R02437, EC 5.3.1.14). Catalysed by L-rhamnose isomerase / sugar isomerase: Mjls_4772.
* L-Rhamnulose <=> L-Rhamnulose 1-phosphate. ATP + L-Rhamnulose <=> ADP + L-Rhamnulose 1-phosphate (R03014, EC 2.7.1.5). Catalysed by rhamnulokinase: Mjls_4770.
* (S)-Lactate <=> Pyruvate. (S)-Lactate + NAD+ <=> Pyruvate + NADH + H+ (R00703, EC 1.1.1.27). Catalysed by L-lactate dehydrogenase: Mjls_0370.
* (4R,7R)-4-Isopropenyl-7-methyl-2-oxo-oxepanone <=> (3R)-6-Hydroxy-3-isopropenyl-heptanoate. (4R,7R)-4-Isopropenyl-7-methyl-2-oxo-oxepanone + H2O <=> (3R)-6-Hydroxy-3-isopropenyl-heptanoate (R06390, EC 3.1.1.83). Catalysed by epsilon-lactone hydrolase: Mjls_3202.
* Cyclohexanone <=> epsilon-Caprolactone. Cyclohexanone + Oxygen + NADPH + H+ <=> epsilon-Caprolactone + NADP+ + H2O (R02231, EC 1.14.13.22). Catalysed by cyclohexanone monooxygenase: Mjls_2007, Mjls_4786.
* epsilon-Caprolactone <=> 6-Hydroxyhexanoic acid. epsilon-Caprolactone + H2O <=> 6-Hydroxyhexanoic acid (R03751, EC 3.1.1.83). Catalysed by epsilon-lactone hydrolase: Mjls_3202.
